One subsystem of Path2Models BMID000000140780, a genome-scale metabolic model of Corynebacterium pseudotuberculosis (strain FRC41): 49 reactions and 57 genes.
The model assigns no subsystems; reactions are grouped by the KEGG pathway of their KEGG reaction, so a group may be only a fragment of its pathway. Arrows are two-way because the pipeline did not curate directions.

1. protoheme IX farnesyltransferase, EC 2.5.1.-
   H2O + heme b + Farnesyl diphosphate <=> diphosphate(3-) + ferroheme o  (intracellular)
   Genes: cpfrc_01100 or MetaCyc_GH5Y_1133_MONOMER

2. R07412
   ferroheme o <=> heme a  (intracellular)
   Genes: cpfrc_01099

3. L-glutamate:tRNA(Glu) ligase (AMP-forming), EC 6.1.1.17, 6.1.1.24
   ATP + L-glutamate + tRNA(Glu) <=> diphosphate(3-) + AMP + L-glutamyl-tRNA(Glu)  (intracellular)
   Genes: cpfrc_00138 or cpfrc_00905 or MetaCyc_GH5Y_147_MONOMER or MetaCyc_GH5Y_930_MONOMER

4. L-glutamate-semialdehyde: NADP+ oxidoreductase(L-glutamyl-tRNA(Glu)-forming), EC 1.2.1.70
   H(+) + NADPH + L-glutamyl-tRNA(Glu) <=> (S)-4-amino-5-oxopentanoic acid zwitterion + NADP(+) + tRNA(Glu)  (intracellular)
   Genes: cpfrc_00270 or MetaCyc_GH5Y_282_MONOMER

5. (S)-4-Amino-5-oxopentanoate 4,5-aminomutase, EC 5.4.3.8
   5-aminolevulinate <=> (S)-4-amino-5-oxopentanoic acid zwitterion  (intracellular)
   Genes: cpfrc_00279 or MetaCyc_GH5Y_291_MONOMER or MetaCyc_GH5Y_984_MONOMER

6. R05812, EC 1.3.1.54
   H(+) + cobalt-precorrin-6A + NADPH <=> NADP(+) + cobalt-dihydro-precorrin 6  (intracellular)
   Genes: cpfrc_01027

7. precorrin-6Y:NADP+ oxidoreductase, EC 1.3.1.54
   H(+) + H(+) + precorrin-6A + NADPH <=> NADP(+) + precorrin-6B  (intracellular)
   Genes: cpfrc_01027

8. S-Adenosyl-L-methionine:1-precorrin-6Y C5,15-methyltransferase (C-12-decarboxylating), EC 2.1.1.132
   2 H(+) + CO(2) + precorrin-8X(7-) + 2 S-adenosyl-L-homocysteine <=> 2 S-adenosyl-L-methionine + precorrin-6B  (intracellular)
   Genes: cpfrc_01029 or MetaCyc_GH5Y_1061_MONOMER

9. coproporphyrinogen-III:S-adenosyl-L-methionine oxidoreductase(decarboxylating), EC 1.3.99.22
   2 CO(2) + 2 5'-deoxyadenosine + protoporphyrinogen(2-) + 2 L-methionine zwitterion <=> 2 S-adenosyl-L-methionine + coproporphyrinogen III(4-)  (intracellular)
   Genes: cpfrc_01537 or MetaCyc_GH5Y_1578_MONOMER

10. S-adenosyl-L-methionine:uroporphyrin-III C-methyltransferase, EC 2.1.1.107
   H(+) + 2 S-adenosyl-L-homocysteine + dihydrosirohydrochlorin <=> 2 S-adenosyl-L-methionine + uroporphyrinogen III(8-)  (intracellular)
   Genes: cpfrc_00272 or cpfrc_01288

11. S-adenosyl-L-methionine:cobalt-factor-II C20-methyltransferase, EC 2.1.1.151
   H(+) + S-adenosyl-L-homocysteine + cobalt-factor III <=> S-adenosyl-L-methionine + cobalt-sirohydrochlorin  (intracellular)
   Genes: cpfrc_01026

12. R05809, EC 2.1.1.131
   S-adenosyl-L-homocysteine + cobalt-precorrin 4 <=> S-adenosyl-L-methionine + cobalt-precorrin 3  (intracellular)
   Genes: cpfrc_01026

13. cobalt-precorrin-4 methyltransferase, EC 2.1.1.133
   H(+) + S-adenosyl-L-homocysteine + cobalt-precorrin 5 <=> S-adenosyl-L-methionine + cobalt-precorrin 4  (intracellular)
   Genes: cpfrc_01028

14. S-adenosyl-L-methionine:precorrin-4 C20-methyltransferase, EC 2.1.1.130
   H(+) + precorrin-3A(7-) + S-adenosyl-L-homocysteine <=> S-adenosyl-L-methionine + dihydrosirohydrochlorin  (intracellular)
   Genes: cpfrc_01026

15. S-adenosyl-L-methionine:precorrin-3B C17-methyltransferase, EC 2.1.1.131
   2 H(+) + precorrin-4(8-) + S-adenosyl-L-homocysteine <=> precorrin-3B(7-) + S-adenosyl-L-methionine  (intracellular)
   Genes: cpfrc_01026

16. S-adenosyl-L-methionine:precorrin-4 C11 methyltransferase, EC 2.1.1.133
   H(+) + precorrin-5(8-) + S-adenosyl-L-homocysteine <=> precorrin-4(8-) + S-adenosyl-L-methionine  (intracellular)
   Genes: cpfrc_01028 or MetaCyc_GH5Y_1060_MONOMER

17. R05219, EC 2.1.1.152
   2 H(+) + precorrin-6A + S-adenosyl-L-homocysteine + acetate <=> precorrin-5(8-) + S-adenosyl-L-methionine + H2O  (intracellular)
   Genes: cpfrc_00630

18. precorrin-3A,NADH:oxygen oxidoreductase (20-hydroxylating), EC 1.14.13.83
   H(+) + NADH(2-) + precorrin-3A(7-) + dioxygen <=> precorrin-3B(7-) + H2O + NAD(+)  (intracellular)
   Genes: cpfrc_01024

19. Uroporphyrinogen-III carboxy-lyase, EC 4.1.1.37
   4 H(+) + uroporphyrinogen III(8-) <=> 4 CO(2) + coproporphyrinogen III(4-)  (intracellular)
   Genes: cpfrc_00276 or MetaCyc_GH5Y_288_MONOMER

20. Uroporphyrinogen I carboxy-lyase, EC 4.1.1.37
   4 H(+) + uroporphyrinogen I <=> 4 CO(2) + coproporphyrinogen I  (intracellular)
   Genes: cpfrc_00276 or MetaCyc_GH5Y_288_MONOMER

21. Coproporphyrinogen:oxygen oxidoreductase(decarboxylating), EC 1.3.3.3
   2 H(+) + dioxygen + coproporphyrinogen III(4-) <=> 2 CO(2) + 2 H2O + protoporphyrinogen(2-)  (intracellular)
   Genes: cpfrc_01537

22. protoporphyrinogen-IX:oxygen oxidoreductase, EC 1.3.3.4
   3 hydrogen peroxide + Protoporphyrin <=> protoporphyrinogen(2-) + 3 dioxygen  (intracellular)
   Genes: cpfrc_00277 or MetaCyc_GH5Y_289_MONOMER

23. Fe(II):oxygen oxidoreductase, EC 1.16.3.1
   4 H(+) + 4 Fe(2+) + dioxygen <=> 4 Fe(3+) + 2 H2O  (intracellular)
   Genes: cpfrc_01670 or MetaCyc_GH5Y_1717_MONOMER

24. Hemoglobin:oxygen oxidoreductase (alpha-methylene-oxydizing, hydroxylating), EC 1.14.99.3
   Fe(3+) + 3 H2O + carbon monoxide(1+) + biliverdin(2-) + FAD + globin <=> FADH2 + 3 dioxygen + hemoglobin  (intracellular)
   Genes: cpfrc_01487

25. protoporphyrinogen IX:menaquinone oxidoreductase, EC 1.3.5.3
   Protoporphyrin + 3 Menaquinol <=> protoporphyrinogen(2-) + 3 Menaquinone  (intracellular)
   Genes: cpfrc_00277

26. Hydroxymethylbilane hydro-lyase(cyclizing), EC 4.2.1.75
   H2O + uroporphyrinogen III(8-) <=> preuroporphyrinogen(8-)  (intracellular)
   Genes: cpfrc_00272

27. porphobilinogen:(4-[2-carboxyethyl]-3-[carboxymethyl]pyrrol-2-yl)methyltransferase (hydrolysing), EC 2.5.1.61, 4.2.1.24, 4.3.1.8
   H2O + 4 porphobilinogen(1-) <=> 4 NH4(+) + preuroporphyrinogen(8-)  (intracellular)
   Genes: cpfrc_00271

28. R05222, EC 2.7.7.62
   H(+) + GTP + adenosylcobinamide phosphate(1-) <=> diphosphate(3-) + adenosylcobinamide-GDP  (intracellular)
   Genes: cpfrc_01432 or MetaCyc_GH5Y_1470_MONOMER

29. R05223, EC 2.7.8.26
   H(+) + GMP(3-) + adenosylcobalamin <=> adenosylcobinamide-GDP + alpha-ribazole  (intracellular)
   Genes: cpfrc_01434 or MetaCyc_GH5Y_1472_MONOMER

30. R04594, EC 3.1.3.73
   alpha-ribazole + phosphate <=> alpha-ribazole 5'-phosphate(2-) + H2O  (intracellular)
   Genes: MetaCyc_GH5Y_1623_MONOMER

31. Nicotinate-nucleotide:dimethylbenzimidazole phospho-D-ribosyltransferase, EC 2.4.2.21
   H(+) + alpha-ribazole 5'-phosphate(2-) + nicotinate <=> 5,6-dimethylbenzimidazole + nicotinate beta-D-ribonucleotide  (intracellular)
   Genes: cpfrc_01433 or MetaCyc_GH5Y_1471_MONOMER

32. protoheme ferro-lyase (protoporphyrin-forming), EC 4.99.1.1
   2 H(+) + heme b <=> Fe(2+) + Protoporphyrin  (intracellular)
   Genes: cpfrc_01078 or MetaCyc_GH5Y_1111_MONOMER

33. S-Adenosyl-L-methionine:uroporphyrin-III C-methyltransferase, EC 4.99.1.4
   H(+) + 2 H(+) + siroheme <=> Fe(2+) + sirohydrochlorin  (intracellular)
   Genes: MetaCyc_GH5Y_1326_MONOMER

34. Magnesium-protoporphyrin IX chelatase, EC 6.6.1.1
   H2O + ATP + Mg(2+) + Protoporphyrin <=> 3 H(+) + ADP + phosphate + Mg-protoporphyrin  (intracellular)
   Genes: cpfrc_01295

35. 5-aminolevulinate hydro-lyase (adding 5-aminolevulinate and cyclizing; porphobilinogen-forming), EC 4.2.1.24
   H(+) + 2 H2O + porphobilinogen(1-) <=> 2 5-aminolevulinate  (intracellular)
   Genes: cpfrc_00273 or MetaCyc_GH5Y_285_MONOMER

36. Precorrin 8X 11,12-methylmutase, EC 5.4.1.2
   H(+) + precorrin-8X(7-) <=> hydrogenobyrinate  (intracellular)
   Genes: cpfrc_01025 or MetaCyc_GH5Y_1057_MONOMER

37. R05224, EC 6.3.5.9
   2 H2O + 2 ATP + 2 L-glutamine zwitterion + hydrogenobyrinate <=> 2 H(+) + 2 ADP + 2 L-glutamate + 2 phosphate + hydrogenobyrinate a,c-diamide  (intracellular)
   Genes: cpfrc_01292 or MetaCyc_GH5Y_1330_MONOMER

38. cobyrinate:L-glutamine amido-ligase (ADP-forming), EC 6.3.5.11
   2 H(+) + 2 ADP + 2 L-glutamate + 2 phosphate + cob(II)yrinic acid a,c diamide(4-) <=> cob(II)yrinate(6-) + 2 H2O + 2 ATP + 2 L-glutamine zwitterion  (intracellular)
   Genes: cpfrc_01292

39. R05814, EC 5.4.1.2
   cob(II)yrinate(6-) <=> cobalt-precorrin-8X  (intracellular)
   Genes: cpfrc_01025

40. R05225, EC 6.3.5.10
   4 H(+) + 4 ADP + adenosylcobyrate + 4 L-glutamate + 4 phosphate <=> adenosylcob(III)yrinate a,c-diamide + 4 H2O + 4 ATP + 4 L-glutamine zwitterion  (intracellular)
   Genes: cpfrc_01300 or MetaCyc_GH5Y_1338_MONOMER

41. ATP:cob(I)yrinic acid-a,c-diamide Cobeta-adenosyltransferase, EC 2.5.1.17
   H(+) + ATP + Cob(I)yrinate a,c diamide <=> adenosylcob(III)yrinate a,c-diamide + triphosphate(4-)  (intracellular)
   Genes: cpfrc_01293

42. ATP:cobinamide Cobeta-adenosyltransferase, EC 2.5.1.17
   H(+) + cob(I)inamide + ATP <=> triphosphate(4-) + adenosylcobinamide  (intracellular)
   Genes: cpfrc_01293 or MetaCyc_GH5Y_1331_MONOMER

43. R05221, EC 2.7.1.156
   H(+) + ADP + adenosylcobinamide phosphate(1-) <=> ATP + adenosylcobinamide  (intracellular)
   Genes: cpfrc_01432

44. R06558, EC 2.7.1.156
   H(+) + GTP + adenosylcobinamide <=> H(+) + GDP(2-) + adenosylcobinamide phosphate(1-)  (intracellular)
   Genes: cpfrc_01432

45. adenosylcobyric acid:(R)-1-aminopropan-2-yl phosphate ligase, EC 6.3.1.10
   H(+) + ADP + adenosylcobinamide phosphate(1-) + phosphate <=> (R)-1-ammoniopropan-2-yl phosphate(1-) + ATP + adenosylcobyrate  (intracellular)
   Genes: cpfrc_01503 or MetaCyc_GH5Y_1541_MONOMER

46. adenosylcobyric acid:(R)-1-aminopropan-2-ol ligase (ADP-forming), EC 6.3.1.10
   H(+) + adenosylcobinamide + ADP + phosphate <=> (2R)-2-hydroxypropylammonium + ATP + adenosylcobyrate  (intracellular)
   Genes: cpfrc_01503

47. adenosylcobinamide amidohydrolase, EC 3.5.1.90
   H2O + adenosylcobinamide <=> (2R)-2-hydroxypropylammonium + adenosylcobyrate  (intracellular)
   Genes: cpfrc_01503

48. ATP:cob(I)alamin Co-beta-adenosyltransferase, EC 2.5.1.17
   H(+) + ATP + cob(I)alamin <=> triphosphate(4-) + adenosylcobalamin  (intracellular)
   Genes: MetaCyc_GH5Y_1331_MONOMER

49. hydrogenobyrinic-acid-a,c-diamide:cobalt cobalt-ligase (ADP-forming), EC 6.6.1.2
   H2O + ATP + Co(2+) + hydrogenobyrinate a,c-diamide <=> 3 H(+) + ADP + phosphate + cob(II)yrinic acid a,c diamide(4-)  (intracellular)
   Genes: cpfrc_01023 or MetaCyc_GH5Y_1055_MONOMER

Genes: cpfrc_01537, MetaCyc_GH5Y_1578_MONOMER, cpfrc_01100, MetaCyc_GH5Y_1133_MONOMER, cpfrc_01078, MetaCyc_GH5Y_1111_MONOMER, cpfrc_01670, MetaCyc_GH5Y_1717_MONOMER, cpfrc_01295, cpfrc_00277, MetaCyc_GH5Y_289_MONOMER, cpfrc_00276, MetaCyc_GH5Y_288_MONOMER, cpfrc_00272, cpfrc_01288, cpfrc_00271, cpfrc_00273, MetaCyc_GH5Y_285_MONOMER, cpfrc_00279, MetaCyc_GH5Y_291_MONOMER, MetaCyc_GH5Y_984_MONOMER, cpfrc_00270, MetaCyc_GH5Y_282_MONOMER, cpfrc_00138, cpfrc_00905, MetaCyc_GH5Y_147_MONOMER, MetaCyc_GH5Y_930_MONOMER, cpfrc_01026, cpfrc_01028, cpfrc_01027, cpfrc_01024, MetaCyc_GH5Y_1060_MONOMER, cpfrc_00630, cpfrc_01025, MetaCyc_GH5Y_1057_MONOMER, cpfrc_01292, MetaCyc_GH5Y_1330_MONOMER, cpfrc_01023, MetaCyc_GH5Y_1055_MONOMER, cpfrc_01293, cpfrc_01300, MetaCyc_GH5Y_1338_MONOMER, MetaCyc_GH5Y_1331_MONOMER, cpfrc_01432, MetaCyc_GH5Y_1470_MONOMER, cpfrc_01434, MetaCyc_GH5Y_1472_MONOMER, cpfrc_01433, MetaCyc_GH5Y_1471_MONOMER, cpfrc_01099, cpfrc_01503, MetaCyc_GH5Y_1541_MONOMER, cpfrc_01029, MetaCyc_GH5Y_1061_MONOMER, cpfrc_01487, MetaCyc_GH5Y_1623_MONOMER, MetaCyc_GH5Y_1326_MONOMER

Subsystem: Porphyrin and chlorophyll metabolism